blankName (bioengtaltech/eciYali5-GEM): Sphingolipid metabolism
Organism: Yarrowia lipolytica CLIB122
89 reactions and 11 genes.

reaction | equation | compartment | EC | gene rule | PMID
596: IPS phospholipase C | H2O [endoplasmic reticulum] + mannosylinositol phosphorylceramide A (C24) [endoplasmic reticulum] + 5.83527 prot_Q6C8M5 [cytoplasm] → ceramide-1-(C24) [endoplasmic reticulum] + mannose-1D-myo-inositol 1-phosphate [endoplasmic reticulum] | several | - | YALI0D18458g | -
259: ceramide-1 hydroxylase (24C) | H+_p+1 [endoplasmic reticulum] + NADPH [endoplasmic reticulum] + ceramide-1-(C24) [endoplasmic reticulum] + oxygen [endoplasmic reticulum] + 0.0122286 prot_Q6C5K3 [cytoplasm] → NADP(+) [endoplasmic reticulum] + ceramide-2-(C24) [endoplasmic reticulum] + H2O [endoplasmic reticulum] | several | - | YALI0E17347g | -
267: ceramide-3 synthase (24C) | H+_p+1 [endoplasmic reticulum] + NADPH [endoplasmic reticulum] + oxygen [endoplasmic reticulum] + ceramide-2-(C24) [endoplasmic reticulum] + 0.0126685 prot_Q6C1X0 [cytoplasm] → NADP(+) [endoplasmic reticulum] + H2O [endoplasmic reticulum] + ceramide-3-(C24) [endoplasmic reticulum] | several | - | YALI0F12749g | -
269: ceramide-4 synthase (24C) | H+_p+1 [endoplasmic reticulum] + NADPH [endoplasmic reticulum] + oxygen [endoplasmic reticulum] + ceramide-3-(C24) [endoplasmic reticulum] + 0.0126685 prot_Q6C1X0 [cytoplasm] → NADP(+) [endoplasmic reticulum] + H2O [endoplasmic reticulum] + ceramide-4-(C24) [endoplasmic reticulum] | several | - | YALI0F12749g | -
342: dihydroceramidase | ceramide-2-(C24) [endoplasmic reticulum] + 0.0634731 prot_Q6C8E6 [cytoplasm] → phytosphingosine [endoplasmic reticulum] + lignoceric acid [endoplasmic reticulum] | several | - | YALI0D20262g | -
1006: sphingolipid long chain base kinase (phytosphingosine) | phytosphingosine [endoplasmic reticulum] + ATP [endoplasmic reticulum] + 4.33437 prot_W0TYP2 [cytoplasm] → H+_p+1 [endoplasmic reticulum] + phytosphingosine 1-phosphate [endoplasmic reticulum] + ADP [endoplasmic reticulum] | several | - | YALI0B11154g | -
260: ceramide-1 hydroxylase (24C) | H+_p+1 [endoplasmic reticulum] + NADPH [endoplasmic reticulum] + ceramide-1-(C24) [endoplasmic reticulum] + oxygen [endoplasmic reticulum] + 0.0126685 prot_Q6C1X0 [cytoplasm] → NADP(+) [endoplasmic reticulum] + H2O [endoplasmic reticulum] + ceramide-2'-(C24) [endoplasmic reticulum] | several | - | YALI0F12749g | -
261: ceramide-1 hydroxylase (26C) | H+_p+1 [endoplasmic reticulum] + NADPH [endoplasmic reticulum] + oxygen [endoplasmic reticulum] + ceramide-1-(C26) [endoplasmic reticulum] + 0.0122286 prot_Q6C5K3 [cytoplasm] → NADP(+) [endoplasmic reticulum] + H2O [endoplasmic reticulum] + ceramide-2-(C26) [endoplasmic reticulum] | several | - | YALI0E17347g | -
268: ceramide-3 synthase (26C) | H+_p+1 [endoplasmic reticulum] + NADPH [endoplasmic reticulum] + oxygen [endoplasmic reticulum] + ceramide-2-(C26) [endoplasmic reticulum] + 0.0126685 prot_Q6C1X0 [cytoplasm] → NADP(+) [endoplasmic reticulum] + H2O [endoplasmic reticulum] + ceramide-3-(C26) [endoplasmic reticulum] | several | - | YALI0F12749g | -
270: ceramide-4 synthase (26C) | H+_p+1 [endoplasmic reticulum] + NADPH [endoplasmic reticulum] + oxygen [endoplasmic reticulum] + ceramide-3-(C26) [endoplasmic reticulum] + 0.0126685 prot_Q6C1X0 [cytoplasm] → NADP(+) [endoplasmic reticulum] + H2O [endoplasmic reticulum] + ceramide-4-(C26) [endoplasmic reticulum] | several | - | YALI0F12749g | -
343: dihydroceramidase | ceramide-2-(C26) [endoplasmic reticulum] + 0.0634731 prot_Q6C8E6 [cytoplasm] → phytosphingosine [endoplasmic reticulum] + cerotic acid [endoplasmic reticulum] | several | - | YALI0D20262g | -
265: ceramide-2 synthase (24C) | tetracosanoyl-CoA [endoplasmic reticulum] + phytosphingosine [endoplasmic reticulum] + 0.375012 prot_Q6C2N3 [cytoplasm] → H+_p+1 [endoplasmic reticulum] + CoA [endoplasmic reticulum] + ceramide-2-(C24) [endoplasmic reticulum] | several | - | YALI0F06424g | -
262: ceramide-1 hydroxylase (26C) | H+_p+1 [endoplasmic reticulum] + NADPH [endoplasmic reticulum] + oxygen [endoplasmic reticulum] + ceramide-1-(C26) [endoplasmic reticulum] + 0.0126685 prot_Q6C1X0 [cytoplasm] → NADP(+) [endoplasmic reticulum] + H2O [endoplasmic reticulum] + ceramide-2'-(C26) [endoplasmic reticulum] | several | - | YALI0F12749g | -
41: 3-dehydrosphinganine reductase | 3-ketosphinganine [endoplasmic reticulum] + 2 H+_p+1 [endoplasmic reticulum] + NADPH [endoplasmic reticulum] + 1.10767 prot_Q6CE86 [cytoplasm] → NADP(+) [endoplasmic reticulum] + sphinganine [endoplasmic reticulum] | several | - | YALI0B17688g | -
1007: sphingolipid long chain base kinase (sphinganine) | sphinganine [endoplasmic reticulum] + ATP [endoplasmic reticulum] + 4.83457 prot_W0TYP2 [cytoplasm] → H+_p+1 [endoplasmic reticulum] + sphinganine 1-phosphate [endoplasmic reticulum] + ADP [endoplasmic reticulum] | several | - | YALI0B11154g | -
922: phytosphingosine synthesis | H+_p+1 [endoplasmic reticulum] + NADPH [endoplasmic reticulum] + sphinganine [endoplasmic reticulum] + oxygen [endoplasmic reticulum] + 5.5572 prot_Q6C5K3 [cytoplasm] → NADP(+) [endoplasmic reticulum] + H2O [endoplasmic reticulum] + phytosphingosine [endoplasmic reticulum] | several | - | YALI0E17347g | -
266: ceramide-2 synthase (26C) | hexacosanoyl-CoA [endoplasmic reticulum] + phytosphingosine [endoplasmic reticulum] + 0.380039 prot_Q6C2N3 [cytoplasm] → H+_p+1 [endoplasmic reticulum] + CoA [endoplasmic reticulum] + ceramide-2-(C26) [endoplasmic reticulum] | several | - | YALI0F06424g | -
919: phytoceramidase | phytosphingosine [endoplasmic reticulum] + lignoceric acid [endoplasmic reticulum] + 2.08669 prot_Q6C8E6 [cytoplasm] → ceramide-2-(C24) [endoplasmic reticulum] | several | - | YALI0D20262g | -
920: phytoceramidase | phytosphingosine [endoplasmic reticulum] + cerotic acid [endoplasmic reticulum] + 2.08669 prot_Q6C8E6 [cytoplasm] → ceramide-2-(C26) [endoplasmic reticulum] | several | - | YALI0D20262g | -
1003: sphinganine phosphate lyase | sphinganine 1-phosphate [endoplasmic reticulum] + 3.2268 prot_Q6C4B5 [cytoplasm] → O-phosphoethanolamine [endoplasmic reticulum] + hexadecanal [endoplasmic reticulum] | several | - | YALI0E28237g | -
1005: sphingoid base-phosphate phosphatase (sphinganine 1-phosphatase) | H2O [endoplasmic reticulum] + sphinganine 1-phosphate [endoplasmic reticulum] + 6.71316 prot_Q6C541 [cytoplasm] → sphinganine [endoplasmic reticulum] + phosphate [endoplasmic reticulum] | several | - | YALI0E21197g | -
263: ceramide-1 synthase (24C) | sphinganine [endoplasmic reticulum] + tetracosanoyl-CoA [endoplasmic reticulum] + 0.375012 prot_Q6C2N3 [cytoplasm] → H+_p+1 [endoplasmic reticulum] + CoA [endoplasmic reticulum] + ceramide-1-(C24) [endoplasmic reticulum] | several | - | YALI0F06424g | -
340_REV: dihydroceramidase (reversible) | ceramide-1-(C24) [endoplasmic reticulum] + 0.0634731 prot_Q6C8E6 [cytoplasm] → sphinganine [endoplasmic reticulum] + lignoceric acid [endoplasmic reticulum] | several | - | YALI0D20262g | -
264: ceramide-1 synthase (26C) | sphinganine [endoplasmic reticulum] + hexacosanoyl-CoA [endoplasmic reticulum] + 0.380039 prot_Q6C2N3 [cytoplasm] → H+_p+1 [endoplasmic reticulum] + CoA [endoplasmic reticulum] + ceramide-1-(C26) [endoplasmic reticulum] | several | - | YALI0F06424g | -
341_REV: dihydroceramidase (reversible) | ceramide-1-(C26) [endoplasmic reticulum] + 0.0634731 prot_Q6C8E6 [cytoplasm] → sphinganine [endoplasmic reticulum] + cerotic acid [endoplasmic reticulum] | several | - | YALI0D20262g | -
340: dihydroceramidase | sphinganine [endoplasmic reticulum] + lignoceric acid [endoplasmic reticulum] + 2.09148 prot_Q6C8E6 [cytoplasm] → ceramide-1-(C24) [endoplasmic reticulum] | several | - | YALI0D20262g | -
341: dihydroceramidase | sphinganine [endoplasmic reticulum] + cerotic acid [endoplasmic reticulum] + 2.09148 prot_Q6C8E6 [cytoplasm] → ceramide-1-(C26) [endoplasmic reticulum] | several | - | YALI0D20262g | -
1004: sphingoid base-phosphate phosphatase (phytosphingosine 1-phosphate) | H2O [endoplasmic reticulum] + phytosphingosine 1-phosphate [endoplasmic reticulum] + 7.24201 prot_Q6C541 [cytoplasm] → phytosphingosine [endoplasmic reticulum] + phosphate [endoplasmic reticulum] | several | - | YALI0E21197g | -
921: Phytosphingosine phosphate lyase | phytosphingosine 1-phosphate [endoplasmic reticulum] + 3.29095 prot_Q6C4B5 [cytoplasm] → 2-hydroxyhexadecanal [endoplasmic reticulum] + O-phosphoethanolamine [endoplasmic reticulum] | several | - | YALI0E28237g | -
597: IPS phospholipase C | H2O [endoplasmic reticulum] + mannosylinositol phosphorylceramide A (C26) [endoplasmic reticulum] + 5.85715 prot_Q6C8M5 [cytoplasm] → ceramide-1-(C26) [endoplasmic reticulum] + mannose-1D-myo-inositol 1-phosphate [endoplasmic reticulum] | several | - | YALI0D18458g | -
598: IPS phospholipase C | H2O [endoplasmic reticulum] + mannosylinositol phosphorylceramide B' (C24) [endoplasmic reticulum] + 5.89077 prot_Q6C8M5 [cytoplasm] → ceramide-2'-(C24) [endoplasmic reticulum] + mannose-1D-myo-inositol 1-phosphate [endoplasmic reticulum] | several | - | YALI0D18458g | -
599: IPS phospholipase C | H2O [endoplasmic reticulum] + mannosylinositol phosphorylceramide B' (C26) [endoplasmic reticulum] + 5.90959 prot_Q6C8M5 [cytoplasm] → ceramide-2'-(C26) [endoplasmic reticulum] + mannose-1D-myo-inositol 1-phosphate [endoplasmic reticulum] | several | - | YALI0D18458g | -
600: IPS phospholipase C | H2O [endoplasmic reticulum] + mannosylinositol phosphorylceramide B (C24) [endoplasmic reticulum] + 6.00861 prot_Q6C8M5 [cytoplasm] → ceramide-2-(C24) [endoplasmic reticulum] + mannose-1D-myo-inositol 1-phosphate [endoplasmic reticulum] | several | - | YALI0D18458g | -
601: IPS phospholipase C | H2O [endoplasmic reticulum] + mannosylinositol phosphorylceramide B (C26) [endoplasmic reticulum] + 6.01993 prot_Q6C8M5 [cytoplasm] → ceramide-2-(C26) [endoplasmic reticulum] + mannose-1D-myo-inositol 1-phosphate [endoplasmic reticulum] | several | - | YALI0D18458g | -
602: IPS phospholipase C | H2O [endoplasmic reticulum] + mannosylinositol phosphorylceramide C (C24) [endoplasmic reticulum] + 6.08981 prot_Q6C8M5 [cytoplasm] → ceramide-3-(C24) [endoplasmic reticulum] + mannose-1D-myo-inositol 1-phosphate [endoplasmic reticulum] | several | - | YALI0D18458g | -
603: IPS phospholipase C | H2O [endoplasmic reticulum] + mannosylinositol phosphorylceramide C (C26) [endoplasmic reticulum] + 6.09615 prot_Q6C8M5 [cytoplasm] → ceramide-3-(C26) [endoplasmic reticulum] + mannose-1D-myo-inositol 1-phosphate [endoplasmic reticulum] | several | - | YALI0D18458g | -
604: IPS phospholipase C | H2O [endoplasmic reticulum] + mannosylinositol phosphorylceramide D (C24) [endoplasmic reticulum] + 6.09536 prot_Q6C8M5 [cytoplasm] → ceramide-4-(C24) [endoplasmic reticulum] + mannose-1D-myo-inositol 1-phosphate [endoplasmic reticulum] | several | - | YALI0D18458g | -
605: IPS phospholipase C | H2O [endoplasmic reticulum] + mannosylinositol phosphorylceramide D (C26) [endoplasmic reticulum] + 6.10144 prot_Q6C8M5 [cytoplasm] → ceramide-4-(C26) [endoplasmic reticulum] + mannose-1D-myo-inositol 1-phosphate [endoplasmic reticulum] | several | - | YALI0D18458g | -
606: IPS phospholipase C | H2O [endoplasmic reticulum] + inositol phosphomannosylinositol phosphoceramide A (C24) [endoplasmic reticulum] + 5.48425 prot_Q6C8M5 [cytoplasm] → ceramide-1-(C24) [endoplasmic reticulum] + mannose-(1D-myo-inositol 1-phosphate)2 [endoplasmic reticulum] | several | - | YALI0D18458g | -
607: IPS phospholipase C | H2O [endoplasmic reticulum] + inositol phosphomannosylinositol phosphoceramide A (C26) [endoplasmic reticulum] + 5.5213 prot_Q6C8M5 [cytoplasm] → ceramide-1-(C26) [endoplasmic reticulum] + mannose-(1D-myo-inositol 1-phosphate)2 [endoplasmic reticulum] | several | - | YALI0D18458g | -
608: IPS phospholipase C | H2O [endoplasmic reticulum] + inositol phosphomannosylinositol phosphoceramide B' (C24) [endoplasmic reticulum] + 5.53151 prot_Q6C8M5 [cytoplasm] → ceramide-2'-(C24) [endoplasmic reticulum] + mannose-(1D-myo-inositol 1-phosphate)2 [endoplasmic reticulum] | several | - | YALI0D18458g | -
609: IPS phospholipase C | H2O [endoplasmic reticulum] + inositol phosphomannosylinositol phosphoceramide B' (C26) [endoplasmic reticulum] + 5.56611 prot_Q6C8M5 [cytoplasm] → ceramide-2'-(C26) [endoplasmic reticulum] + mannose-(1D-myo-inositol 1-phosphate)2 [endoplasmic reticulum] | several | - | YALI0D18458g | -
610: IPS phospholipase C | H2O [endoplasmic reticulum] + inositol phosphomannosylinositol phosphoceramide B (C24) [endoplasmic reticulum] + 5.62784 prot_Q6C8M5 [cytoplasm] → ceramide-2-(C24) [endoplasmic reticulum] + mannose-(1D-myo-inositol 1-phosphate)2 [endoplasmic reticulum] | several | - | YALI0D18458g | -
611: IPS phospholipase C | H2O [endoplasmic reticulum] + inositol phosphomannosylinositol phosphoceramide B (C26) [endoplasmic reticulum] + 5.65773 prot_Q6C8M5 [cytoplasm] → ceramide-2-(C26) [endoplasmic reticulum] + mannose-(1D-myo-inositol 1-phosphate)2 [endoplasmic reticulum] | several | - | YALI0D18458g | -
612: IPS phospholipase C | H2O [endoplasmic reticulum] + inositol phosphomannosylinositol phosphoceramide C (C24) [endoplasmic reticulum] + 5.69601 prot_Q6C8M5 [cytoplasm] → ceramide-3-(C24) [endoplasmic reticulum] + mannose-(1D-myo-inositol 1-phosphate)2 [endoplasmic reticulum] | several | - | YALI0D18458g | -
613: IPS phospholipase C | H2O [endoplasmic reticulum] + inositol phosphomannosylinositol phosphoceramide C (C26) [endoplasmic reticulum] + 5.76421 prot_Q6C8M5 [cytoplasm] → ceramide-3-(C26) [endoplasmic reticulum] + mannose-(1D-myo-inositol 1-phosphate)2 [endoplasmic reticulum] | several | - | YALI0D18458g | -
614: IPS phospholipase C | H2O [endoplasmic reticulum] + inositol phosphomannosylinositol phosphoceramide D (C24) [endoplasmic reticulum] + 5.70248 prot_Q6C8M5 [cytoplasm] → ceramide-4-(C24) [endoplasmic reticulum] + mannose-(1D-myo-inositol 1-phosphate)2 [endoplasmic reticulum] | several | - | YALI0D18458g | -
615: IPS phospholipase C | H2O [endoplasmic reticulum] + inositol phosphomannosylinositol phosphoceramide D (C26) [endoplasmic reticulum] + 5.72828 prot_Q6C8M5 [cytoplasm] → ceramide-4-(C26) [endoplasmic reticulum] + mannose-(1D-myo-inositol 1-phosphate)2 [endoplasmic reticulum] | several | - | YALI0D18458g | -
616: IPS phospholipase C | H2O [mitochondrion] + inositol-P-ceramide A (C24) [mitochondrion] + 5.98151 prot_Q6C8M5 [cytoplasm] → 1D-myo-inositol 3-phosphate [mitochondrion] + ceramide-1-(C24) [mitochondrion] | several | - | YALI0D18458g | -
617: IPS phospholipase C | H2O [mitochondrion] + inositol-P-ceramide A (C26) [mitochondrion] + 5.87698 prot_Q6C8M5 [cytoplasm] → 1D-myo-inositol 3-phosphate [mitochondrion] + ceramide-1-(C26) [mitochondrion] | several | - | YALI0D18458g | -
618: IPS phospholipase C | H2O [mitochondrion] + inositol-P-ceramide B' (C24) [mitochondrion] + 5.72618 prot_Q6C8M5 [cytoplasm] → 1D-myo-inositol 3-phosphate [mitochondrion] + ceramide-2'-(C24) [mitochondrion] | several | - | YALI0D18458g | -
619: IPS phospholipase C | H2O [mitochondrion] + inositol-P-ceramide B' (C26) [mitochondrion] + 5.75807 prot_Q6C8M5 [cytoplasm] → 1D-myo-inositol 3-phosphate [mitochondrion] + ceramide-2'-(C26) [mitochondrion] | several | - | YALI0D18458g | -
620: IPS phospholipase C | H2O [mitochondrion] + inositol-P-ceramide B (C24) [mitochondrion] + 5.85569 prot_Q6C8M5 [cytoplasm] → 1D-myo-inositol 3-phosphate [mitochondrion] + ceramide-2-(C24) [mitochondrion] | several | - | YALI0D18458g | -
621: IPS phospholipase C | H2O [mitochondrion] + inositol-P-ceramide B (C26) [mitochondrion] + 5.86791 prot_Q6C8M5 [cytoplasm] → 1D-myo-inositol 3-phosphate [mitochondrion] + ceramide-2-(C26) [mitochondrion] | several | - | YALI0D18458g | -
622: IPS phospholipase C | H2O [mitochondrion] + inositol-P-ceramide C (C24) [mitochondrion] + 5.94659 prot_Q6C8M5 [cytoplasm] → 1D-myo-inositol 3-phosphate [mitochondrion] + ceramide-3-(C24) [mitochondrion] | several | - | YALI0D18458g | -
623: IPS phospholipase C | H2O [mitochondrion] + inositol-P-ceramide C (C26) [mitochondrion] + 5.95541 prot_Q6C8M5 [cytoplasm] → 1D-myo-inositol 3-phosphate [mitochondrion] + ceramide-3-(C26) [mitochondrion] | several | - | YALI0D18458g | -
624: IPS phospholipase C | H2O [mitochondrion] + inositol-P-ceramide D (C24) [mitochondrion] + 5.87551 prot_Q6C8M5 [cytoplasm] → 1D-myo-inositol 3-phosphate [mitochondrion] + ceramide-4-(C24) [mitochondrion] | several | - | YALI0D18458g | -
625: IPS phospholipase C | H2O [mitochondrion] + inositol-P-ceramide D (C26) [mitochondrion] + 5.89844 prot_Q6C8M5 [cytoplasm] → 1D-myo-inositol 3-phosphate [mitochondrion] + ceramide-4-(C26) [mitochondrion] | several | - | YALI0D18458g | -
626: IPS phospholipase C | H2O [mitochondrion] + mannosylinositol phosphorylceramide A (C24) [mitochondrion] + 5.83527 prot_Q6C8M5 [cytoplasm] → ceramide-1-(C24) [mitochondrion] + mannose-1D-myo-inositol 1-phosphate [mitochondrion] | several | - | YALI0D18458g | -
627: IPS phospholipase C | H2O [mitochondrion] + mannosylinositol phosphorylceramide A (C26) [mitochondrion] + 5.85715 prot_Q6C8M5 [cytoplasm] → ceramide-1-(C26) [mitochondrion] + mannose-1D-myo-inositol 1-phosphate [mitochondrion] | several | - | YALI0D18458g | -
628: IPS phospholipase C | H2O [mitochondrion] + mannosylinositol phosphorylceramide B' (C24) [mitochondrion] + 5.89077 prot_Q6C8M5 [cytoplasm] → ceramide-2'-(C24) [mitochondrion] + mannose-1D-myo-inositol 1-phosphate [mitochondrion] | several | - | YALI0D18458g | -
629: IPS phospholipase C | H2O [mitochondrion] + mannosylinositol phosphorylceramide B' (C26) [mitochondrion] + 5.90959 prot_Q6C8M5 [cytoplasm] → ceramide-2'-(C26) [mitochondrion] + mannose-1D-myo-inositol 1-phosphate [mitochondrion] | several | - | YALI0D18458g | -
630: IPS phospholipase C | H2O [mitochondrion] + mannosylinositol phosphorylceramide B (C24) [mitochondrion] + 6.00861 prot_Q6C8M5 [cytoplasm] → ceramide-2-(C24) [mitochondrion] + mannose-1D-myo-inositol 1-phosphate [mitochondrion] | several | - | YALI0D18458g | -
631: IPS phospholipase C | H2O [mitochondrion] + mannosylinositol phosphorylceramide B (C26) [mitochondrion] + 6.01993 prot_Q6C8M5 [cytoplasm] → ceramide-2-(C26) [mitochondrion] + mannose-1D-myo-inositol 1-phosphate [mitochondrion] | several | - | YALI0D18458g | -
632: IPS phospholipase C | H2O [mitochondrion] + mannosylinositol phosphorylceramide C (C24) [mitochondrion] + 6.08981 prot_Q6C8M5 [cytoplasm] → ceramide-3-(C24) [mitochondrion] + mannose-1D-myo-inositol 1-phosphate [mitochondrion] | several | - | YALI0D18458g | -
633: IPS phospholipase C | H2O [mitochondrion] + mannosylinositol phosphorylceramide C (C26) [mitochondrion] + 6.09615 prot_Q6C8M5 [cytoplasm] → ceramide-3-(C26) [mitochondrion] + mannose-1D-myo-inositol 1-phosphate [mitochondrion] | several | - | YALI0D18458g | -
634: IPS phospholipase C | H2O [mitochondrion] + mannosylinositol phosphorylceramide D (C24) [mitochondrion] + 6.09536 prot_Q6C8M5 [cytoplasm] → ceramide-4-(C24) [mitochondrion] + mannose-1D-myo-inositol 1-phosphate [mitochondrion] | several | - | YALI0D18458g | -
635: IPS phospholipase C | H2O [mitochondrion] + mannosylinositol phosphorylceramide D (C26) [mitochondrion] + 6.10144 prot_Q6C8M5 [cytoplasm] → ceramide-4-(C26) [mitochondrion] + mannose-1D-myo-inositol 1-phosphate [mitochondrion] | several | - | YALI0D18458g | -
636: IPS phospholipase C | H2O [mitochondrion] + inositol phosphomannosylinositol phosphoceramide A (C24) [mitochondrion] + 5.48425 prot_Q6C8M5 [cytoplasm] → ceramide-1-(C24) [mitochondrion] + mannose-(1D-myo-inositol 1-phosphate)2 [mitochondrion] | several | - | YALI0D18458g | -
637: IPS phospholipase C | H2O [mitochondrion] + inositol phosphomannosylinositol phosphoceramide A (C26) [mitochondrion] + 5.5213 prot_Q6C8M5 [cytoplasm] → ceramide-1-(C26) [mitochondrion] + mannose-(1D-myo-inositol 1-phosphate)2 [mitochondrion] | several | - | YALI0D18458g | -
638: IPS phospholipase C | H2O [mitochondrion] + inositol phosphomannosylinositol phosphoceramide B' (C24) [mitochondrion] + 5.53151 prot_Q6C8M5 [cytoplasm] → ceramide-2'-(C24) [mitochondrion] + mannose-(1D-myo-inositol 1-phosphate)2 [mitochondrion] | several | - | YALI0D18458g | -
639: IPS phospholipase C | H2O [mitochondrion] + inositol phosphomannosylinositol phosphoceramide B' (C26) [mitochondrion] + 5.56611 prot_Q6C8M5 [cytoplasm] → ceramide-2'-(C26) [mitochondrion] + mannose-(1D-myo-inositol 1-phosphate)2 [mitochondrion] | several | - | YALI0D18458g | -
640: IPS phospholipase C | H2O [mitochondrion] + inositol phosphomannosylinositol phosphoceramide B (C24) [mitochondrion] + 5.62784 prot_Q6C8M5 [cytoplasm] → ceramide-2-(C24) [mitochondrion] + mannose-(1D-myo-inositol 1-phosphate)2 [mitochondrion] | several | - | YALI0D18458g | -
641: IPS phospholipase C | H2O [mitochondrion] + inositol phosphomannosylinositol phosphoceramide B (C26) [mitochondrion] + 5.65773 prot_Q6C8M5 [cytoplasm] → ceramide-2-(C26) [mitochondrion] + mannose-(1D-myo-inositol 1-phosphate)2 [mitochondrion] | several | - | YALI0D18458g | -
642: IPS phospholipase C | H2O [mitochondrion] + inositol phosphomannosylinositol phosphoceramide C (C24) [mitochondrion] + 5.69601 prot_Q6C8M5 [cytoplasm] → ceramide-3-(C24) [mitochondrion] + mannose-(1D-myo-inositol 1-phosphate)2 [mitochondrion] | several | - | YALI0D18458g | -
643: IPS phospholipase C | H2O [mitochondrion] + inositol phosphomannosylinositol phosphoceramide C (C26) [mitochondrion] + 5.76421 prot_Q6C8M5 [cytoplasm] → ceramide-3-(C26) [mitochondrion] + mannose-(1D-myo-inositol 1-phosphate)2 [mitochondrion] | several | - | YALI0D18458g | -
644: IPS phospholipase C | H2O [mitochondrion] + inositol phosphomannosylinositol phosphoceramide D (C24) [mitochondrion] + 5.70248 prot_Q6C8M5 [cytoplasm] → ceramide-4-(C24) [mitochondrion] + mannose-(1D-myo-inositol 1-phosphate)2 [mitochondrion] | several | - | YALI0D18458g | -
645: IPS phospholipase C | H2O [mitochondrion] + inositol phosphomannosylinositol phosphoceramide D (C26) [mitochondrion] + 5.72828 prot_Q6C8M5 [cytoplasm] → ceramide-4-(C26) [mitochondrion] + mannose-(1D-myo-inositol 1-phosphate)2 [mitochondrion] | several | - | YALI0D18458g | -
646: IPS phospholipase C | H2O [endoplasmic reticulum] + inositol-P-ceramide A (C24) [endoplasmic reticulum] + 5.98151 prot_Q6C8M5 [cytoplasm] → ceramide-1-(C24) [endoplasmic reticulum] + 1D-myo-inositol 1-phosphate [endoplasmic reticulum] | several | - | YALI0D18458g | -
647: IPS phospholipase C | H2O [endoplasmic reticulum] + inositol-P-ceramide A (C26) [endoplasmic reticulum] + 5.87698 prot_Q6C8M5 [cytoplasm] → ceramide-1-(C26) [endoplasmic reticulum] + 1D-myo-inositol 1-phosphate [endoplasmic reticulum] | several | - | YALI0D18458g | -
648: IPS phospholipase C | H2O [endoplasmic reticulum] + inositol-P-ceramide B' (C24) [endoplasmic reticulum] + 5.72618 prot_Q6C8M5 [cytoplasm] → ceramide-2'-(C24) [endoplasmic reticulum] + 1D-myo-inositol 1-phosphate [endoplasmic reticulum] | several | - | YALI0D18458g | -
649: IPS phospholipase C | H2O [endoplasmic reticulum] + inositol-P-ceramide B' (C26) [endoplasmic reticulum] + 5.75807 prot_Q6C8M5 [cytoplasm] → ceramide-2'-(C26) [endoplasmic reticulum] + 1D-myo-inositol 1-phosphate [endoplasmic reticulum] | several | - | YALI0D18458g | -
650: IPS phospholipase C | H2O [endoplasmic reticulum] + inositol-P-ceramide B (C24) [endoplasmic reticulum] + 5.85569 prot_Q6C8M5 [cytoplasm] → ceramide-2-(C24) [endoplasmic reticulum] + 1D-myo-inositol 1-phosphate [endoplasmic reticulum] | several | - | YALI0D18458g | -
651: IPS phospholipase C | H2O [endoplasmic reticulum] + inositol-P-ceramide B (C26) [endoplasmic reticulum] + 5.86791 prot_Q6C8M5 [cytoplasm] → ceramide-2-(C26) [endoplasmic reticulum] + 1D-myo-inositol 1-phosphate [endoplasmic reticulum] | several | - | YALI0D18458g | -
652: IPS phospholipase C | H2O [endoplasmic reticulum] + inositol-P-ceramide C (C24) [endoplasmic reticulum] + 5.94659 prot_Q6C8M5 [cytoplasm] → ceramide-3-(C24) [endoplasmic reticulum] + 1D-myo-inositol 1-phosphate [endoplasmic reticulum] | several | - | YALI0D18458g | -
653: IPS phospholipase C | H2O [endoplasmic reticulum] + inositol-P-ceramide C (C26) [endoplasmic reticulum] + 5.95541 prot_Q6C8M5 [cytoplasm] → ceramide-3-(C26) [endoplasmic reticulum] + 1D-myo-inositol 1-phosphate [endoplasmic reticulum] | several | - | YALI0D18458g | -
654: IPS phospholipase C | H2O [endoplasmic reticulum] + inositol-P-ceramide D (C24) [endoplasmic reticulum] + 5.87551 prot_Q6C8M5 [cytoplasm] → ceramide-4-(C24) [endoplasmic reticulum] + 1D-myo-inositol 1-phosphate [endoplasmic reticulum] | several | - | YALI0D18458g | -
655: IPS phospholipase C | H2O [endoplasmic reticulum] + inositol-P-ceramide D (C26) [endoplasmic reticulum] + 5.89844 prot_Q6C8M5 [cytoplasm] → ceramide-4-(C26) [endoplasmic reticulum] + 1D-myo-inositol 1-phosphate [endoplasmic reticulum] | several | - | YALI0D18458g | -
993: serine palmitotransferase | palmitoyl-CoA [endoplasmic reticulum] + L-serine [endoplasmic reticulum] + 10.9212 prot_Q6C1K9 [cytoplasm] + 10.8036 prot_Q6CD74 [cytoplasm] → 3-ketosphinganine [endoplasmic reticulum] + CoA [endoplasmic reticulum] + CO2 [endoplasmic reticulum] | several | - | YALI0C03179g and YALI0F15345g | -